# Degradation of aromatic compounds - Streptomyces huangiella
KEGG pathway shug01220
Organism: Streptomyces huangiella (Prokaryotes > Bacteria > Actinomycetota > Streptomyces)
The steps and any description are KEGG's general ones. This genome's genes are matched to them by orthology.
Only part of this genome's gene assignments is listed here.
Class: Pathway map

## Reactions
* 2-Hydroxymuconate semialdehyde => 2-Hydroxymuconate. 2-Hydroxymuconate semialdehyde + NAD+ + H2O <=> 2-Hydroxymuconate + NADH + H+ (R02762, EC 1.2.1.85). Catalysed by aminomuconate-semialdehyde/2-hydroxymuconate-6-semialdehyde dehydrogenase: ABVG11_34590.
* 4-Hydroxy-2-oxopentanoate => Pyruvate + Acetaldehyde. Acetaldehyde + Pyruvate <=> 4-Hydroxy-2-oxopentanoate (R00750, EC 4.1.3.39). Catalysed by 4-hydroxy 2-oxovalerate aldolase: ABVG11_26420.
* 2-Hydroxy-5-methyl-cis,cis-muconic semialdehyde => 2-Hydroxy-5-methyl-cis,cis-muconate. 2-Hydroxy-5-methyl-cis,cis-muconic semialdehyde + NAD+ + H2O <=> 2-Hydroxy-5-methyl-cis,cis-muconate + NADH + H+ (R05353, EC 1.2.1.85). Catalysed by aminomuconate-semialdehyde/2-hydroxymuconate-6-semialdehyde dehydrogenase: ABVG11_34590.
* 2-Oxo-2,3-dihydrofuran-5-acetate => 3-Oxoadipate. 2-Oxo-2,3-dihydrofuran-5-acetate + H2O <=> 3-Oxoadipate (R02991, EC 3.1.1.24). Catalysed by 3-oxoadipate enol-lactonase / 4-carboxymuconolactone decarboxylase: pcaC (ABVG11_09225), pcaD (ABVG11_37290).
* 3,4-Dihydroxybenzoate => 3-Carboxy-cis,cis-muconate. 3,4-Dihydroxybenzoate + Oxygen <=> 3-Carboxy-cis,cis-muconate (R01631, EC 1.13.11.3). Catalysed by protocatechuate 3,4-dioxygenase, alpha subunit: pcaG (ABVG11_37280); protocatechuate 3,4-dioxygenase, beta subunit: pcaH (ABVG11_37275).
* 3-Carboxy-cis,cis-muconate => 2-Carboxy-2,5-dihydro-5-oxofuran-2-acetate. 2-Carboxy-2,5-dihydro-5-oxofuran-2-acetate <=> 3-Carboxy-cis,cis-muconate (R03307, EC 5.5.1.2). Catalysed by 3-carboxy-cis,cis-muconate cycloisomerase: pcaB (ABVG11_37285).
* 2-Carboxy-2,5-dihydro-5-oxofuran-2-acetate => 2-Oxo-2,3-dihydrofuran-5-acetate. 2-Carboxy-2,5-dihydro-5-oxofuran-2-acetate <=> 2-Oxo-2,3-dihydrofuran-5-acetate + CO2 (R03470, EC 4.1.1.44). Catalysed by 3-oxoadipate enol-lactonase / 4-carboxymuconolactone decarboxylase: pcaC, pcaD.
